Pathway: Teichoic acid biosynthesis - Burkholderiales bacterium GJ-E10
KEGG pathway bbag00552
Organism: Burkholderiales bacterium GJ-E10 (Prokaryotes > Bacteria > Betaproteobacteria > unclassified Burkholderiales)
The steps and any description are KEGG's general ones. This genome's genes are matched to them by orthology.
Only part of this genome's gene assignments is listed here.
Class: Metabolism > Glycan biosynthesis and metabolism

[Reactions]
  di-trans,poly-cis-Undecaprenyl diphosphate => di-trans,poly-cis-Undecaprenyl phosphate. di-trans,poly-cis-Undecaprenyl diphosphate + H2O <=> di-trans,poly-cis-Undecaprenyl phosphate + Orthophosphate (R05627, EC 3.6.1.27). Catalysed by undecaprenyl-diphosphatase: E1O_15300.
  UDP-N-acetyl-D-glucosamine + di-trans,poly-cis-Undecaprenyl phosphate => N-Acetyl-alpha-D-glucosaminyl-diphospho-ditrans,octacis-undecaprenol. UDP-N-acetyl-D-glucosamine + di-trans,poly-cis-Undecaprenyl phosphate <=> N-Acetyl-alpha-D-glucosaminyl-diphospho-ditrans,octacis-undecaprenol + UMP (R12859, EC 2.7.8.33). Catalysed by UDP-GlcNAc:undecaprenyl-phosphate/decaprenyl-phosphate GlcNAc-1-phosphate transferase: E1O_20880.
